# Metabolic pathways - Pseudonaja textilis (eastern brown snake) (part 7 of 13)
KEGG pathway ptex01100
Organism: Pseudonaja textilis (eastern brown snake) (Eukaryotes > Animals > Reptiles > Squamata)
Genes are placed on KEGG's reference pathway by orthology. The organism may not use every step.

[Further reactions]
- L-Tyrosine <=> Tyramine. L-Tyrosine <=> Tyramine + CO2 (R00736, EC 4.1.1.28). Catalysed by aromatic-L-amino-acid/L-tryptophan decarboxylase: DDC.
- Ammonia <=> L-Glutamine. ATP + L-Glutamate + Ammonia <=> ADP + Orthophosphate + L-Glutamine (R00253, EC 6.3.1.2). Catalysed by glutamine synthetase: GLUL (113438078), 113443951.
- (2R)-3-Sulfolactate <=> 3-Sulfopyruvate. (2R)-3-Sulfolactate + NAD+ <=> 3-Sulfopyruvate + NADH + H+ (R07136, EC 1.1.1.37). Catalysed by malate dehydrogenase: MDH1; malate dehydrogenase: MDH2.
- N-Acetylornithine <=> L-Ornithine. N-Acetylornithine + H2O <=> Acetate + L-Ornithine (R00669, EC 3.5.1.14). Catalysed by aminoacylase: ACY1 (113453651).
- L-Aspartate <=> beta-Alanine. L-Aspartate <=> beta-Alanine + CO2 (R00489, EC 4.1.1.11, 4.1.1.15). Catalysed by glutamate decarboxylase: GAD1, 113436585, GAD2; sulfinoalanine decarboxylase / aspartate 1-decarboxylase: GADL1 (113441299), CSAD (113444889).
- Acetoacetate <=> (R)-3-Hydroxybutanoate. (R)-3-Hydroxybutanoate + NAD+ <=> Acetoacetate + NADH + H+ (R01361, EC 1.1.1.30). Catalysed by 3-hydroxybutyrate dehydrogenase: BDH1 (113450920), 113450921.
- L-Serine <=> Pyruvate. L-Serine <=> Pyruvate + Ammonia (R00220, EC 4.3.1.17, 4.3.1.19). Catalysed by threonine dehydratase: 113443064; L-serine/L-threonine ammonia-lyase: SDS, SDSL.
- Spermine <=> 3-Aminopropanal. Spermine + Oxygen + H2O <=> Spermidine + 3-Aminopropanal + Hydrogen peroxide (R09076, EC 1.5.3.16). Catalysed by spermine oxidase: SMOX (113448298).
- 3-Aminopropanal <=> beta-Alanine. 3-Aminopropanal + NAD+ + H2O <=> beta-Alanine + NADH + H+ (R00904, EC 1.2.1.3, 1.2.1.5). Catalysed by aldehyde dehydrogenase (NAD+): ALDH16A1, ALDH2, ALDH3A2; aldehyde dehydrogenase (NAD(P)+): 113441089, 113441135; aldehyde dehydrogenase family 9 member A1: ALDH9A1 (113448144); aldehyde dehydrogenase family 7 member A1: ALDH7A1.
- dTDP-glucose <=> dTDP-4-oxo-6-deoxy-D-glucose. dTDP-glucose <=> dTDP-4-oxo-6-deoxy-D-glucose + H2O (R06513, EC 4.2.1.46). Catalysed by dTDP-glucose 4,6-dehydratase: TGDS (113441335).
- N-Acetyl-alpha-D-galactosamine 1-phosphate <=> UDP-N-acetyl-D-galactosamine. UTP + N-Acetyl-alpha-D-galactosamine 1-phosphate <=> Diphosphate + UDP-N-acetyl-D-galactosamine (R10183, EC 2.7.7.83). Catalysed by UDP-N-acetylglucosamine/UDP-N-acetylgalactosamine diphosphorylase: UAP1, UAP1L1.
- Progesterone <=> 11-Deoxycorticosterone. Progesterone + [Reduced NADPH---hemoprotein reductase] + Oxygen <=> 11-Deoxycorticosterone + [Oxidized NADPH---hemoprotein reductase] + H2O (R02213, EC 1.14.14.16). Catalysed by steroid 21-monooxygenase: CYP21A2.
- Glycerone <=> Glycerone phosphate. ATP + Glycerone <=> ADP + Glycerone phosphate (R01011, EC 2.7.1.29). Catalysed by triose/dihydroxyacetone kinase / FAD-AMP lyase (cyclizing): TKFC (113449122).
- L-Arginine <=> Agmatine. L-Arginine <=> Agmatine + CO2 (R00566, EC 4.1.1.19). Catalysed by arginine decarboxylase: AZIN2 (113437647).
- N4-Acetylaminobutanal <=> 4-Acetamidobutanoate. N4-Acetylaminobutanal + NAD+ + H2O <=> 4-Acetamidobutanoate + NADH + H+ (R05050, EC 1.2.1.3). Catalysed by aldehyde dehydrogenase (NAD+): ALDH16A1, ALDH2, ALDH3A2; aldehyde dehydrogenase family 9 member A1: ALDH9A1; aldehyde dehydrogenase family 7 member A1: ALDH7A1.
- (S)-Malate <=> Pyruvate + CO2. (S)-Malate + NADP+ <=> Pyruvate + CO2 + NADPH + H+ (R00216, EC 1.1.1.40). Catalysed by malate dehydrogenase (oxaloacetate-decarboxylating)(NADP+): ME3 (113440398), ME1 (113455414).
- Sulfate <=> Adenylyl sulfate. ATP + Sulfate <=> Diphosphate + Adenylyl sulfate (R00529, EC 2.7.7.4). Catalysed by 3'-phosphoadenosine 5'-phosphosulfate synthase: PAPSS1 (113434623), PAPSS2 (113449024).
- Adenylyl sulfate <=> 3'-Phosphoadenylyl sulfate. ATP + Adenylyl sulfate <=> ADP + 3'-Phosphoadenylyl sulfate (R00509, EC 2.7.1.25). Catalysed by 3'-phosphoadenosine 5'-phosphosulfate synthase: PAPSS1, PAPSS2.
- 2,5-Dioxopentanoate <=> 2-Oxoglutarate. 2,5-Dioxopentanoate + NADP+ + H2O <=> 2-Oxoglutarate + NADPH + H+ (R00264, EC 1.2.1.3). Catalysed by aldehyde dehydrogenase (NAD+): ALDH16A1, ALDH2, ALDH3A2.
- Phenylpyruvate <=> L-Phenylalanine. L-Phenylalanine + 2-Oxoglutarate <=> Phenylpyruvate + L-Glutamate (R00694, EC 2.6.1.1, 2.6.1.5). Catalysed by tyrosine aminotransferase: TAT; aspartate aminotransferase, cytoplasmic: GOT1, GOT1L1; aspartate aminotransferase, mitochondrial: GOT2.
- alpha-D-Glucose 6-phosphate <=> D-Glucose 1-phosphate. D-Glucose 1-phosphate <=> alpha-D-Glucose 6-phosphate (R00959, EC 5.4.2.2). Catalysed by phosphoglucomutase: 113447947, 113447996; phosphoglucomutase / phosphopentomutase: PGM2 (113435794).
- Dihydrolipoylprotein <=> Enzyme N6-(dihydrolipoyl)lysine. Dihydrolipoylprotein + Lipoyl-carrier protein E2 <=> Glycine cleavage system H + Enzyme N6-(dihydrolipoyl)lysine (R12432, EC 2.3.1.204). Catalysed by lipoyltransferase 1: LIPT1.
- L-Glutamate 5-semialdehyde <=> L-Glutamate. L-Glutamate 5-semialdehyde + NADP+ + H2O <=> L-Glutamate + NADPH + H+ (R13148, EC 1.2.1.88). Catalysed by 1-pyrroline-5-carboxylate dehydrogenase: ALDH4A1 (113450058).
- D-Mannose 6-phosphate <=> 3-Deoxy-D-glycero-D-galacto-non-2-ulopyranosonate 9-phosphate. Phosphoenolpyruvate + D-Mannose 6-phosphate + H2O <=> 3-Deoxy-D-glycero-D-galacto-non-2-ulopyranosonate 9-phosphate + Orthophosphate (R11439, EC 2.5.1.132). Catalysed by sialic acid synthase: NANS.
- 3-Deoxy-D-glycero-D-galacto-non-2-ulopyranosonate <=> CMP-3-deoxy-D-glycero-D-galacto-non-2-ulopyranosonate. CTP + 3-Deoxy-D-glycero-D-galacto-non-2-ulopyranosonate <=> Diphosphate + CMP-3-deoxy-D-glycero-D-galacto-non-2-ulopyranosonate (R11441, EC 2.7.7.92). Catalysed by N-acylneuraminate/3-deoxy-D-glycero-D-galacto-nononate cytidylyltransferase: CMAS.
- UDP-glucuronate <=> UDP-D-xylose. UDP-glucuronate <=> UDP-D-xylose + CO2 (R01384, EC 4.1.1.35). Catalysed by UDP-glucuronate decarboxylase: UXS1 (113440768).
- myo-Inositol <=> D-Glucuronate. myo-Inositol + Oxygen <=> D-Glucuronate + H2O (R01184, EC 1.13.99.1). Catalysed by inositol oxygenase: MIOX (113451964).
- N-Acetyl-D-glucosamine <=> N-Acetyl-D-glucosamine 6-phosphate. ATP + N-Acetyl-D-glucosamine <=> ADP + N-Acetyl-D-glucosamine 6-phosphate (R01201, EC 2.7.1.59). Catalysed by N-acetylglucosamine kinase: NAGK (113451276).
- L-Ornithine <=> Putrescine. L-Ornithine <=> Putrescine + CO2 (R00670, EC 4.1.1.17). Catalysed by ornithine decarboxylase: ODC1 (113432978).
- Lc3Cer <=> Paragloboside. UDP-D-galactose + Lc3Cer <=> UDP + Paragloboside (R05977, EC 2.4.1.275, 2.4.1.-). Catalysed by beta-1,4-galactosyltransferase 1: B4GALT1; beta-1,4-galactosyltransferase 2: B4GALT2; beta-1,4-galactosyltransferase 3: 113437428, 113441667, B4GALT3; beta-1,4-galactosyltransferase 4: B4GALT4 (113441668).
- Hexadecanoic acid <=> Palmitoyl-CoA. ATP + Hexadecanoic acid + CoA <=> AMP + Palmitoyl-CoA + Diphosphate (R01280, EC 6.2.1.3). Catalysed by long-chain-fatty-acid---CoA ligase: ACSL6 (113433505), ACSL1 (113434638), ACSL3 (113436847), ACSL4 (113437885), ACSL5 (113439107); long-chain-fatty-acid---CoA ligase: ACSBG1 (113442158), ACSBG2 (113451108).
- Ubiquinone + NADH + H+ => Ubiquinol + NAD+. Ubiquinone + NADH + H+ + 4 H+ <=> Ubiquinol + NAD+ + 4 H+ (R11945, EC 7.1.1.2). Catalysed by NADH dehydrogenase (ubiquinone) Fe-S protein 1: NDUFS1 (113441025); NADH dehydrogenase (ubiquinone) Fe-S protein 2: NDUFS2 (113446559); NADH dehydrogenase (ubiquinone) Fe-S protein 3: NDUFS3 (113441376); NADH dehydrogenase (ubiquinone) Fe-S protein 7: NDUFS7 (113435325); NADH dehydrogenase (ubiquinone) Fe-S protein 8: NDUFS8 (113441151); NADH dehydrogenase (ubiquinone) flavoprotein 1: NDUFV1 (113450208); NADH dehydrogenase (ubiquinone) flavoprotein 2: NDUFV2 (113435511).
- Ubiquinone + Succinate <=> Ubiquinol + Fumarate (R13223, EC 1.3.5.1). Catalysed by succinate dehydrogenase (ubiquinone) flavoprotein subunit: SDHA; succinate dehydrogenase (ubiquinone) iron-sulfur subunit: SDHB.
- D-Ribose 5-phosphate <=> 5-Phospho-alpha-D-ribose 1-diphosphate. ATP + D-Ribose 5-phosphate <=> AMP + 5-Phospho-alpha-D-ribose 1-diphosphate (R01049, EC 2.7.6.1). Catalysed by ribose-phosphate pyrophosphokinase: PRPS2 (113445162), PRPS1 (113446846).
- (Glc)3 (GlcNAc)2 (Man)9 (PP-Dol)1 + Protein asparagine <=> Dolichyl diphosphate + (Glc)3 (GlcNAc)2 (Man)9 (Asn)1. Protein asparagine + G00008 <=> Dolichyl diphosphate + G00009 (R05976, EC 2.4.99.18). Catalysed by dolichyl-diphosphooligosaccharide---protein glycosyltransferase subunit 4: OST4 (113441462); dolichyl-diphosphooligosaccharide---protein glycosyltransferase: STT3B (113447526), STT3A (113451809); dolichyl-diphosphooligosaccharide---protein glycosyltransferase subunit 1 (ribophorin I): RPN1 (113451977); dolichyl-diphosphooligosaccharide---protein glycosyltransferase subunit 2 (ribophorin II): RPN2 (113434414); dolichyl-diphosphooligosaccharide---protein glycosyltransferase subunit DAD1/OST2: DAD1 (113449829); dolichyl-diphosphooligosaccharide---protein glycosyltransferase subunit DDOST/WBP1: DDOST (113446207).
- ADP + Orthophosphate <=> ATP + H2O. ATP + H2O <=> ADP + Orthophosphate (R00086, EC 3.6.1.15, 3.6.1.5, 3.6.1.-). Catalysed by adenosinetriphosphatase: ENTPD2 (113444031); apyrase: ENTPD1 (113436707), ENTPD8 (113443964); nucleoside-triphosphatase: NTPCR (113439360).
- Malonyl-[acyl-carrier protein] + Hexadecanoyl-[acp] <=> 3-Oxostearoyl-[acp]. Hexadecanoyl-[acp] + Malonyl-[acyl-carrier protein] <=> 3-Oxostearoyl-[acp] + Acyl-carrier protein + CO2 (R07762, EC 2.3.1.179, 2.3.1.199). Catalysed by 3-oxoacyl-[acyl-carrier-protein] synthase II: OXSM; elongation of very long chain fatty acids protein 6: ELOVL6 (113434781).
- Tetradecanoyl-[acp] <=> Tetradecanoic acid. Tetradecanoyl-[acp] + H2O <=> Acyl-carrier protein + Tetradecanoic acid (R08159, EC 3.1.2.14). Catalysed by fatty acid synthase, animal type: FASN.
- Hexadecanoyl-[acp] <=> Hexadecanoic acid. Hexadecanoyl-[acp] + H2O <=> Acyl-carrier protein + Hexadecanoic acid (R01706, EC 2.3.1.85). Catalysed by fatty acid synthase, animal type: FASN.
- Hexadecanoic acid <=> Palmitoyl-CoA. Palmitoyl-CoA + H2O <=> CoA + Hexadecanoic acid (R01274, EC 3.1.2.2, 3.1.2.22). Catalysed by acyl-coenzyme A thioesterase 1/2/4: 113442259; palmitoyl-protein thioesterase: PPT1 (113437572), PPT2 (113449094); acyl-coenzyme A thioesterase 7: ACOT7 (113449780).
- Palmitoyl-CoA + Retinol <=> CoA + Retinyl palmitate (R02367, EC 2.3.1.76). Catalysed by diacylglycerol O-acyltransferase 1: DGAT1.
- Links Retinyl palmitate and Hexadecanoic acid + Retinol. Retinyl palmitate + H2O <=> Retinol + Hexadecanoic acid (R02368, EC 3.1.1.-). Catalysed by patatin-like phospholipase domain-containing protein 4: PNPLA4 (113440829).
- Retinol <=> Retinal. Retinol + NAD+ <=> Retinal + NADH + H+ (R02124, EC 1.1.1.1, 1.1.1.105). Catalysed by S-(hydroxymethyl)glutathione dehydrogenase / alcohol dehydrogenase: 113434838; retinol dehydrogenase / 3alpha-hydroxysteroid dehydrogenase: DHRS9; 17beta-estradiol 17-dehydrogenase / all-trans-retinol dehydrogenase (NAD+) / 3alpha(17beta)-hydroxysteroid dehydrogenase (NAD+): 113445552; alcohol dehydrogenase 1/7: 113434835; all-trans-retinol dehydrogenase (NAD+): SDR16C5 (113440025); dehydrogenase/reductase SDR family member 7C: DHRS7C (113437201).
- Retinal <=> Retinoate. Retinal + NAD+ + H2O <=> Retinoate + NADH + H+ (R02123, EC 1.2.1.36). Catalysed by retinal dehydrogenase: ALDH1A1 (113438443), ALDH1A3 (113441979), ALDH1A2 (113442311).
- Retinoate <=> all-trans-4-Hydroxyretinoic acid. Retinoate + [Reduced NADPH---hemoprotein reductase] + Oxygen <=> all-trans-4-Hydroxyretinoic acid + [Oxidized NADPH---hemoprotein reductase] + H2O (R08392, EC 1.14.14.1, 1.14.14.-). Catalysed by cytochrome P450 family 2 subfamily A: 113450319; cytochrome P450 family 26 subfamily A: CYP26A1 (113442770); cytochrome P450 family 26 subfamily B: CYP26B1 (113447121); cytochrome P450 family 26 subfamily C: CYP26C1 (113442769).
- Retinal <=> Retinoate. Retinal + Oxygen + H2O <=> Retinoate + Hydrogen peroxide (R02125, EC 1.2.3.1). Catalysed by aldehyde oxidase: AOX1 (113433961).
- Links Retinol and Retinyl ester. Acyl-CoA + Retinol <=> CoA + Retinyl ester (R02366, EC 2.3.1.76). Catalysed by diacylglycerol O-acyltransferase 1: DGAT1.
- Links Retinyl ester and 11-cis-Retinol. Retinyl ester + H2O <=> 11-cis-Retinol + Fatty acid (R08388, EC 3.1.1.64). Catalysed by retinoid isomerohydrolase / lutein isomerase: RPE65 (113436034).
- 11-cis-Retinol <=> 11-cis-Retinyl palmitate. Palmitoyl-CoA + 11-cis-Retinol <=> CoA + 11-cis-Retinyl palmitate (R08381, EC 2.3.1.76). Catalysed by diacylglycerol O-acyltransferase 1: DGAT1.
- 11-cis-Retinol <=> 11-cis-Retinyl palmitate. Palmitoylphosphatidylcholine + 11-cis-Retinol <=> 11-cis-Retinyl palmitate + 2-Acyl-sn-glycero-3-phosphocholine (R08389, EC 2.3.1.135). Catalysed by phosphatidylcholine-retinol O-acyltransferase: LRAT (113435879).
- Retinol <=> Retinal. Retinol + NADP+ <=> Retinal + NADPH + H+ (R08379, EC 1.1.1.300, 1.1.1.-). Catalysed by short-chain dehydrogenase/reductase 3: DHRS3 (113450786); dehydrogenase/reductase SDR family member 4: 113448783; retinol dehydrogenase 10: RDH10 (113439976); retinol dehydrogenase 12: RDH11 (113441492).
- Links Retinol and Retinyl ester. Phosphatidylcholine + Retinol <=> 2-Acyl-sn-glycero-3-phosphocholine + Retinyl ester (R08387, EC 2.3.1.135). Catalysed by phosphatidylcholine-retinol O-acyltransferase: LRAT.
- CoA <=> Acyl-carrier protein. CoA + Apo-[acyl-carrier protein] <=> Adenosine 3',5'-bisphosphate + Acyl-carrier protein (R01625, EC 2.7.8.-). Catalysed by 4'-phosphopantetheinyl transferase: AASDHPPT (113440490).
- Pantetheine 4'-phosphate <=> Dephospho-CoA. Dephospho-CoA + H2O <=> Pantetheine 4'-phosphate + AMP (R03036, EC 3.6.1.9). Catalysed by ectonucleotide pyrophosphatase/phosphodiesterase family member 1/3: ENPP3 (113439593), ENPP1 (113439594).
- Acetyl-CoA <=> Malonyl-CoA. Malonyl-CoA <=> Acetyl-CoA + CO2 (R00233, EC 4.1.1.9). Catalysed by malonyl-CoA decarboxylase: MLYCD (113445001).
- Malonyl-CoA <=> Very-long-chain 3-oxoacyl-CoA. Very-long-chain acyl-CoA + Malonyl-CoA <=> Very-long-chain 3-oxoacyl-CoA + CO2 + CoA (R10825, EC 2.3.1.199). Catalysed by elongation of very long chain fatty acids protein 6: ELOVL6; elongation of very long chain fatty acids protein 2: ELOVL2 (113445725); elongation of very long chain fatty acids protein 5: ELOVL5 (113432923); elongation of very long chain fatty acids protein 1: ELOVL1 (113440550); elongation of very long chain fatty acids protein 4: ELOVL4 (113432879); elongation of very long chain fatty acids protein 7: ELOVL7 (113447026).
- Acetoacetyl-CoA <=> Acetoacetate. Succinyl-CoA + Acetoacetate <=> Succinate + Acetoacetyl-CoA (R00410, EC 2.8.3.5). Catalysed by 3-oxoacid CoA-transferase: OXCT1 (113446445).
- Acetoacetyl-CoA <=> Acetoacetate. ATP + Acetoacetate + CoA <=> AMP + Diphosphate + Acetoacetyl-CoA (R01357, EC 6.2.1.16). Catalysed by acetoacetyl-CoA synthetase: AACS (113446500).
- Cholesterol <=> Cholesterol sulfate. Cholesterol + Sulfate <=> Cholesterol sulfate + H2O (R08941, EC 3.1.6.2). Catalysed by steryl-sulfatase: STS (113440748).
- Cholesterol <=> Cholesterol sulfate. Cholesterol + 3'-Phosphoadenylyl sulfate <=> Cholesterol sulfate + Adenosine 3',5'-bisphosphate (R08977, EC 2.8.2.2). Catalysed by alcohol sulfotransferase: SULT2B1 (113443576), 113443661.
- Cholesterol <=> 7-Dehydrocholesterol. Cholesterol + Oxygen + NADH + H+ <=> 7-Dehydrocholesterol + NAD+ + 2 H2O (R11007, EC 1.14.19.21). Catalysed by cholesterol 7-desaturase: 113444025.
- Cholesterol <=> 7-Dehydrocholesterol. Cholesterol + Oxygen + NADPH + H+ <=> 7-Dehydrocholesterol + NADP+ + 2 H2O (R11008, EC 1.14.19.21). Catalysed by cholesterol 7-desaturase: 113444025.
- Episterol <=> 5,7,24(28)-Ergostatrienol. Episterol + 2 Ferrocytochrome b5 + Oxygen + 2 H+ <=> 5,7,24(28)-Ergostatrienol + 2 Ferricytochrome b5 + 2 H2O (R07505). Catalysed by Delta7-sterol 5-desaturase: SC5D.
- 24-Methylenecholesterol <=> 24-epi-Campesterol. 24-Methylenecholesterol + NADPH + H+ <=> 24-epi-Campesterol + NADP+ (R11096, EC 1.3.1.-). Catalysed by Delta24-sterol reductase: DHCR24.
- beta-Alanine <=> beta-Alanyl-L-lysine. ATP + L-Lysine + beta-Alanine <=> ADP + Orthophosphate + beta-Alanyl-L-lysine (R00910, EC 6.3.2.11). Catalysed by carnosine synthase: CARNS1 (113441114).
- beta-Alanine <=> Carnosine. ATP + L-Histidine + beta-Alanine <=> ADP + Orthophosphate + Carnosine (R01164, EC 6.3.2.11). Catalysed by carnosine synthase: CARNS1.
- Carnosine <=> beta-Alanyl-N(pi)-methyl-L-histidine. S-Adenosyl-L-methionine + Carnosine <=> S-Adenosyl-L-homocysteine + beta-Alanyl-N(pi)-methyl-L-histidine (R02144, EC 2.1.1.22). Catalysed by carnosine N-methyltransferase: CARNMT1 (113438448).
- beta-Alanine <=> Carnosine. Carnosine + H2O <=> beta-Alanine + L-Histidine (R01166, EC 3.4.13.18, 3.4.13.20). Catalysed by beta-Ala-His dipeptidase: CNDP1 (113435551); cytosolic nonspecific dipeptidase: CNDP2 (113435550).
- beta-Alanine + N(pi)-Methyl-L-histidine <=> beta-Alanyl-N(pi)-methyl-L-histidine. ATP + N(pi)-Methyl-L-histidine + beta-Alanine <=> ADP + Orthophosphate + beta-Alanyl-N(pi)-methyl-L-histidine (R03286, EC 6.3.2.11). Catalysed by carnosine synthase: CARNS1.
- beta-Alanine + N(pi)-Methyl-L-histidine <=> beta-Alanyl-N(pi)-methyl-L-histidine. beta-Alanyl-N(pi)-methyl-L-histidine + H2O <=> beta-Alanine + N(pi)-Methyl-L-histidine (R03288, EC 3.4.13.20). Catalysed by beta-Ala-His dipeptidase: CNDP1.
- 3-Oxopropanoate <=> beta-Alanine. beta-Alanine + 2-Oxoglutarate <=> 3-Oxopropanoate + L-Glutamate (R00908, EC 2.6.1.19). Catalysed by 4-aminobutyrate aminotransferase / (S)-3-amino-2-methylpropionate transaminase: ABAT.
- Propanoyl-CoA <=> (S)-Methylmalonyl-CoA. (S)-Methylmalonyl-CoA <=> Propanoyl-CoA + CO2 (R00923, EC 4.1.1.-). Catalysed by ethylmalonyl-CoA/methylmalonyl-CoA decarboxylase: ECHDC1 (113439577).
- Methylmalonate <=> (R)-Methylmalonyl-CoA. Methylmalonate + CoA + ATP <=> (R)-Methylmalonyl-CoA + AMP + Diphosphate (R03383, EC 6.2.1.-). Catalysed by malonyl-CoA/methylmalonyl-CoA synthetase: ACSF3 (113448911).
- Propanoyl-CoA <=> 2-Methylacetoacetyl-CoA. Propanoyl-CoA + Acetyl-CoA <=> CoA + 2-Methylacetoacetyl-CoA (R00927, EC 2.3.1.16). Catalysed by acetyl-CoA acyltransferase 2: ACAA2; acetyl-CoA acyltransferase: HADHB; acetyl-CoA acyltransferase 1: ACAA1.
- Propanoyl-CoA <=> Enzyme N6-(S-propyldihydrolipoyl)lysine. Propanoyl-CoA + Enzyme N6-(dihydrolipoyl)lysine <=> CoA + Enzyme N6-(S-propyldihydrolipoyl)lysine (R10998, EC 2.3.1.168). Catalysed by 2-oxoisovalerate dehydrogenase E2 component (dihydrolipoyl transacylase): DBT.
- 2,5-Dichloro-4-oxohex-2-enedioate <=> 2,5-Dichloro-carboxymethylenebut-2-en-4-olide. 2,5-Dichloro-carboxymethylenebut-2-en-4-olide + H2O <=> 2,5-Dichloro-4-oxohex-2-enedioate (R06835, EC 3.1.1.45). Catalysed by carboxymethylenebutenolidase: 113436478.
- L-Glutamate <=> L-Glutamine. L-Glutamine + H2O <=> L-Glutamate + Ammonia (R00256, EC 3.5.1.2, 6.3.5.5). Catalysed by glutaminase: GLS (113433995), GLS2 (113447315); carbamoyl-phosphate synthase / aspartate carbamoyltransferase / dihydroorotase: CAD.
- 2-Oxoglutaramate <=> 2-Oxoglutarate. 2-Oxoglutaramate + H2O <=> 2-Oxoglutarate + Ammonia (R00269, EC 3.5.1.3). Catalysed by omega-amidase: NIT2 (113436403).
- L-Glutamate <=> (S)-1-Pyrroline-5-carboxylate. (S)-1-Pyrroline-5-carboxylate + NAD+ + 2 H2O <=> L-Glutamate + NADH + H+ (R00707, EC 1.2.1.88). Catalysed by 1-pyrroline-5-carboxylate dehydrogenase: ALDH4A1.
- 2-Oxoglutarate <=> L-Glutamate. L-Glutamate + NAD+ + H2O <=> 2-Oxoglutarate + Ammonia + NADH + H+ (R00243, EC 1.4.1.3). Catalysed by glutamate dehydrogenase (NAD(P)+): GLUD1, 113449974.
- Glycine + 2-Oxoglutarate <=> Glyoxylate + L-Glutamate. Glycine + H2O + Oxygen <=> Glyoxylate + Ammonia + Hydrogen peroxide (R00366, EC 1.4.3.3). Catalysed by D-amino-acid oxidase: DAO (113448691).
- Glyoxylate <=> Glycolate. Glycolate + NADP+ <=> Glyoxylate + NADPH + H+ (R00465, EC 1.1.1.79). Catalysed by glyoxylate/hydroxypyruvate reductase: GRHPR.
- Glyoxylate <=> (4R)-4-Hydroxy-2-oxoglutarate. (4R)-4-Hydroxy-2-oxoglutarate <=> Pyruvate + Glyoxylate (R00471, EC 4.1.3.16). Catalysed by 4-hydroxy-2-oxoglutarate aldolase: HOGA1 (113436688).
- (4R)-4-Hydroxy-2-oxoglutarate <=> L-erythro-4-Hydroxyglutamate. L-erythro-4-Hydroxyglutamate + 2-Oxoglutarate <=> (4R)-4-Hydroxy-2-oxoglutarate + L-Glutamate (R05052, EC 2.6.1.1). Catalysed by aspartate aminotransferase, cytoplasmic: GOT1, GOT1L1; aspartate aminotransferase, mitochondrial: GOT2.
- L-erythro-4-Hydroxyglutamate <=> L-1-Pyrroline-3-hydroxy-5-carboxylate. L-1-Pyrroline-3-hydroxy-5-carboxylate + NAD+ + 2 H2O <=> L-erythro-4-Hydroxyglutamate + NADH + H+ (R04444, EC 1.2.1.88). Catalysed by 1-pyrroline-5-carboxylate dehydrogenase: ALDH4A1.
- L-erythro-4-Hydroxyglutamate <=> L-1-Pyrroline-3-hydroxy-5-carboxylate. L-1-Pyrroline-3-hydroxy-5-carboxylate + NADP+ + 2 H2O <=> L-erythro-4-Hydroxyglutamate + NADPH + H+ (R04445, EC 1.2.1.88). Catalysed by 1-pyrroline-5-carboxylate dehydrogenase: ALDH4A1.
- L-erythro-4-Hydroxyglutamate <=> L-4-Hydroxyglutamate semialdehyde. L-erythro-4-Hydroxyglutamate + NADH + H+ <=> L-4-Hydroxyglutamate semialdehyde + NAD+ + H2O (R05051, EC 1.2.1.88). Catalysed by 1-pyrroline-5-carboxylate dehydrogenase: ALDH4A1.
- L-Serine + Glyoxylate <=> Glycine + Hydroxypyruvate. L-Serine + Pyruvate <=> Hydroxypyruvate + L-Alanine (R00585, EC 2.6.1.51). Catalysed by alanine-glyoxylate transaminase / serine-glyoxylate transaminase / serine-pyruvate transaminase: AGXT.
- Pyridoxine <=> Pyridoxine phosphate. ATP + Pyridoxine <=> ADP + Pyridoxine phosphate (R01909, EC 2.7.1.35). Catalysed by pyridoxine kinase: PDXK (113444803).
- Pyridoxine <=> Pyridoxine phosphate. Pyridoxine + Orthophosphate <=> Pyridoxine phosphate + H2O (R01911, EC 3.1.3.74). Catalysed by pyridoxal phosphate phosphatase PHOSPHO2: PHOSPHO2 (113434090).
- Hydroxypyruvate <=> 2-Hydroxy-3-oxopropanoate (R01394, EC 5.3.1.22). Catalysed by hydroxypyruvate isomerase: HYI (113440555).
- Glycine <=> L-2-Amino-3-oxobutanoic acid. Acetyl-CoA + Glycine <=> CoA + L-2-Amino-3-oxobutanoic acid (R00371, EC 2.3.1.29). Catalysed by glycine C-acetyltransferase: GCAT (113433419).
- L-Threonine <=> L-2-Amino-3-oxobutanoic acid. L-Threonine + NAD+ <=> L-2-Amino-3-oxobutanoic acid + NADH + H+ (R01465, EC 1.1.1.103). Catalysed by threonine 3-dehydrogenase: 113446317.
- L-Aspartate <=> N-Acetyl-L-aspartate. Acetyl-CoA + L-Aspartate <=> CoA + N-Acetyl-L-aspartate (R00487, EC 2.3.1.17). Catalysed by aspartate N-acetyltransferase: NAT8L (113449393).
- L-Aspartate <=> N-Acetyl-L-aspartate. N-Acetyl-L-aspartate + H2O <=> Acetate + L-Aspartate (R00488, EC 3.5.1.15). Catalysed by aspartoacylase: ASPA (113442525).
- D-Aspartate <=> Oxaloacetate. D-Aspartate + H2O + Oxygen <=> Oxaloacetate + Ammonia + Hydrogen peroxide (R00359, EC 1.4.3.1). Catalysed by D-aspartate oxidase: DDO (113455329).
- Acetate <=> Acetyl-CoA. Acetyl-CoA + H2O <=> CoA + Acetate (R00227, EC 3.1.2.1). Catalysed by acetyl-CoA hydrolase: ACOT12 (113448049).
- Acetate <=> Acetyl adenylate. ATP + Acetate <=> Diphosphate + Acetyl adenylate (R00316, EC 6.2.1.1). Catalysed by acetyl-CoA synthetase: ACSS1, ACSS2, 113443438.
- Acetyl adenylate <=> Acetyl-CoA. Acetyl adenylate + CoA <=> AMP + Acetyl-CoA (R00236, EC 6.2.1.1). Catalysed by acetyl-CoA synthetase: ACSS1, ACSS2, 113443438.
- Acetaldehyde <=> Acetate. Acetaldehyde + NAD+ + H2O <=> Acetate + NADH + H+ (R00710, EC 1.2.1.3). Catalysed by aldehyde dehydrogenase (NAD+): ALDH16A1, ALDH2, ALDH3A2; aldehyde dehydrogenase family 9 member A1: ALDH9A1; aldehyde dehydrogenase family 7 member A1: ALDH7A1.
- Acetaldehyde <=> Acetate. Acetaldehyde + NADP+ + H2O <=> Acetate + NADPH + H+ (R00711, EC 1.2.1.5). Catalysed by aldehyde dehydrogenase (NAD(P)+): 113441089, 113441135.
- Pyruvate <=> (R)-Lactate. (R)-Lactate + 2 Ferricytochrome c <=> Pyruvate + 2 Ferrocytochrome c + 2 H+ (R00197, EC 1.1.2.4). Catalysed by D-lactate dehydrogenase (cytochrome): LDHD (113445284).
- Acetyl phosphate <=> Acetate. Acetyl phosphate + H2O <=> Acetate + Orthophosphate (R00317, EC 3.6.1.7). Catalysed by acylphosphatase: ACYP2 (113433426), ACYP1 (113443550), 113446672.
- Pyruvate <=> Acetyl-CoA. Pyruvate + CoA + NAD+ <=> Acetyl-CoA + CO2 + NADH + H+ (R00209, EC 1.2.1.104). Catalysed by pyruvate dehydrogenase E1 component subunit alpha: PDHA1 (113445158); pyruvate dehydrogenase E1 component subunit beta: PDHB (113450385); dihydrolipoyl dehydrogenase: DLD; pyruvate dehydrogenase E2 component (dihydrolipoyllysine-residue acetyltransferase): DLAT (113441900).
- Pyruvate <=> (S)-Lactate. (S)-Lactate + NAD+ <=> Pyruvate + NADH + H+ (R00703, EC 1.1.1.27). Catalysed by L-lactate dehydrogenase: 113440255, LDHB (113441663).
- Pyruvate <=> L-Cysteine. L-Cysteine + H2O <=> Hydrogen sulfide + Pyruvate + Ammonia (R00782, EC 4.4.1.1, 4.4.1.13). Catalysed by kynurenine---oxoglutarate transaminase / cysteine-S-conjugate beta-lyase / glutamine---phenylpyruvate transaminase: KYAT3, KYAT1; cystathionine gamma-lyase: CTH.
- L-Cystine <=> Thiocysteine. L-Cystine + H2O <=> Pyruvate + Ammonia + Thiocysteine (R02408, EC 4.4.1.1, 4.4.1.13). Catalysed by kynurenine---oxoglutarate transaminase / cysteine-S-conjugate beta-lyase / glutamine---phenylpyruvate transaminase: KYAT3, KYAT1; cystathionine gamma-lyase: CTH.
- L-Cysteate <=> 3-Sulfopyruvate. L-Cysteate + 2-Oxoglutarate <=> 3-Sulfopyruvate + L-Glutamate (R02433, EC 2.6.1.1). Catalysed by aspartate aminotransferase, cytoplasmic: GOT1, GOT1L1; aspartate aminotransferase, mitochondrial: GOT2.
- Pyruvate <=> Mercaptopyruvate. Mercaptopyruvate + Thioredoxin <=> Hydrogen sulfide + Pyruvate + Thioredoxin disulfide (R03105, EC 2.8.1.2). Catalysed by thiosulfate/3-mercaptopyruvate sulfurtransferase: MPST (113433274), TST (113433280).
- Mercaptopyruvate <=> L-Cysteine. L-Cysteine + 2-Oxoglutarate <=> Mercaptopyruvate + L-Glutamate (R00895, EC 2.6.1.3). Catalysed by cysteine transaminase: CISD1 (113444697).
- 3-Sulfinylpyruvate <=> 3-Sulfino-L-alanine. 3-Sulfino-L-alanine + 2-Oxoglutarate <=> 3-Sulfinylpyruvate + L-Glutamate (R02619, EC 2.6.1.1). Catalysed by aspartate aminotransferase, cytoplasmic: GOT1, GOT1L1; aspartate aminotransferase, mitochondrial: GOT2.
- 3-Sulfino-L-alanine <=> L-Cysteine. L-Cysteine + Oxygen <=> 3-Sulfino-L-alanine (R00893, EC 1.13.11.20). Catalysed by cysteine dioxygenase: CDO1 (113449176).
- L-Cysteine + [Enzyme]-cysteine <=> [Enzyme]-S-sulfanylcysteine. [Enzyme]-cysteine + L-Cysteine <=> [Enzyme]-S-sulfanylcysteine + L-Alanine (R07460, EC 2.8.1.7). Catalysed by cysteine desulfurase: NFS1 (113434553).
- 3-Sulfino-L-alanine <=> Hypotaurine. 3-Sulfino-L-alanine <=> Hypotaurine + CO2 (R02466, EC 4.1.1.15, 4.1.1.29). Catalysed by glutamate decarboxylase: GAD1, 113436585, GAD2; sulfinoalanine decarboxylase / aspartate 1-decarboxylase: GADL1, CSAD.
- Taurine <=> L-Cysteate. L-Cysteate <=> Taurine + CO2 (R01682, EC 4.1.1.15, 4.1.1.29). Catalysed by glutamate decarboxylase: GAD1, 113436585, GAD2; sulfinoalanine decarboxylase / aspartate 1-decarboxylase: GADL1, CSAD.
- Hypotaurine <=> Taurine. Hypotaurine + NADPH + H+ + Oxygen <=> Taurine + NADP+ + H2O (R12959, EC 1.8.1.-). Catalysed by dimethylaniline monooxygenase (N-oxide forming) / hypotaurine monooxygenase: FMO4 (113438146), 113438148, 113438149, 113438150, FMO1 (113438151), 113438157, 113438163.
- Mercaptopyruvate <=> L-Cysteine. L-Cysteine + 2-Oxoglutarate <=> Mercaptopyruvate + Glutamate (R00896, EC 2.6.1.1). Catalysed by aspartate aminotransferase, cytoplasmic: GOT1, GOT1L1; aspartate aminotransferase, mitochondrial: GOT2.
- Phosphoenolpyruvate <=> Pyruvate. Nucleoside triphosphate + Pyruvate <=> NDP + Phosphoenolpyruvate (R02320, EC 2.7.1.40). Catalysed by pyruvate kinase: PKM.
- Oxaloacetate <=> L-Aspartate. L-Aspartate + H2O + Oxygen <=> Oxaloacetate + Ammonia + Hydrogen peroxide (R00357, EC 1.4.3.2). Catalysed by L-amino-acid oxidase: 113449660, 113453618.
- 2-Oxoglutarate <=> Succinyl-CoA. 2-Oxoglutarate + CoA + NAD+ <=> Succinyl-CoA + CO2 + NADH + H+ (R08549, EC 1.2.1.105). Catalysed by 2-oxoglutarate dehydrogenase E1 component: OGDHL, OGDH; dihydrolipoyl dehydrogenase: DLD; 2-oxoglutarate dehydrogenase E2 component (dihydrolipoamide succinyltransferase): DLST.
- D-Glutamate <=> D-Glutamine. D-Glutamine + H2O <=> D-Glutamate + Ammonia (R01579, EC 3.5.1.2). Catalysed by glutaminase: GLS, GLS2.
- D-Glutamate <=> 5-Oxo-D-proline. D-Glutamate <=> 5-Oxo-D-proline + H2O (R01583, EC 4.2.1.48). Catalysed by D-glutamate cyclase: DGLUCY (113444344).
- trans,trans-Farnesyl diphosphate <=> Squalene. 2 trans,trans-Farnesyl diphosphate + NADPH + H+ <=> Squalene + 2 Diphosphate + NADP+ (R06223, EC 2.5.1.21). Catalysed by farnesyl-diphosphate farnesyltransferase: FDFT1.
